Methionine and cysteine metabolism in Vibrio parahaemolyticus v110
Subsystem of AGORA2 Vibrio parahaemolyticus v110, a genome-scale metabolic model of Vibrio parahaemolyticus v110, version 2.01. It holds 22 reactions and 33 genes.

1. Methyltransferase (5MTHCYST), EC 2.1.1.-
   5 Methyltetrahydropteroyltri L glutamate + S-Adenosyl-L-homocysteine + H+ <-> S-Adenosyl-L-methionine + Tetrahydropteroyltri L glutamate  (cytosol)
   Genes: I605_RS0112500 or WP_023623851.1

2. S-adenosyl-L-methionine:S-adenosyl-L-methionine 3-amino-3-carboxypropyltransferase (AMTH3A3CPT)
   3 S-Adenosyl-L-methionine <-> 3 5-Methylthioadenosine + 4 H+ + Nicotianamine  (cytosol)
   Genes: I605_RS0116365 or WP_023624114.1

3. Adenosylhomocysteinase (AHC), EC 3.3.1.1
   S-Adenosyl-L-homocysteine + H2O <-> Adenosine + L-homocysteine  (cytosol)
   Genes: WP_023623849.1 or I605_RS0112485

4. O-Acetyl-L-homoserine acetate-lyase (AHSERL3), EC 2.5.1.49
   O-Acetyl-L-homoserine + Reduced thioredoxin + thiosulfate(2-) <-> Acetate + H+ + L-homocysteine + Sulfite + Oxidized thioredoxin  (cytosol)
   Genes: I605_RS0123065 or I605_RS0104280

5. cysteine synthase (Thiosulfate) (CYSS3r), EC 2.5.1.47
   O-Acetyl-L-serine + Reduced thioredoxin + thiosulfate(2-) <-> Acetate + L-cysteine + H+ + Sulfite + Oxidized thioredoxin  (cytosol)
   Genes: WP_023624114.1 or I605_RS0116365

6. O-Acetyl-L-homoserine succinate-lyase (adding cysteine) (METB1), EC 2.5.1.48
   O-Acetyl-L-homoserine + L-cysteine -> Acetate + L-cystathionine + H+  (cytosol)
   Genes: WP_005457737.1 or WP_023622916.1 or I605_RS0101840

7. O-succinylhomoserine lyase reversible (SHSL1r), EC 4.2.99.9
   L-cysteine + O-Succinyl-L-homoserine <-> L-cystathionine + H+ + Succinate  (cytosol)
   Genes: I605_RS0101840 or WP_023622916.1 or WP_005457737.1

8. 3-Mercaptopyruvate:Cyanide Sulfurtransferase (HMR_6515), EC 2.8.1.2
   3-mercaptopyruvate + Sulfite -> Pyruvate + thiosulfate(2-)  (cytosol)
   Genes: I605_RS0114530 or WP_023624009.1

9. 3-sulfolactate bisulfite-lyase (SLBSL)
   3-Sulfolactate <-> H+ + Pyruvate + Sulfite  (cytosol)
   Genes: I605_RS0102860 or WP_023624500.1 or I605_RS0120410 or WP_015312776.1 or WP_023624755.1 or WP_021449879.1 or WP_023623457.1 or I605_RS0104790

10. L-methionine-S-oxide reductase, reversible (METSOXR1r), EC 1.8.4.13, 1.8.4.14
   L-Methionine Sulfoxide + Reduced thioredoxin <-> H2O + L-methionine + Oxidized thioredoxin  (cytosol)
   Genes: I605_RS0124690 or I605_RS0123250 or I605_RS0122775

11. Methionine Adenosyltransferase (METAT), EC 2.5.1.6
   ATP + H2O + L-methionine -> S-Adenosyl-L-methionine + phosphate + Diphosphate  (cytosol)
   Genes: I605_RS0105430

12. Cystathionine Beta-Synthase (CYSTS), EC 4.2.1.22
   L-homocysteine + L-serine -> L-cystathionine + H2O  (cytosol)

13. 5 methyltetrahydropteroyltriglutamate homocysteine S methyltransferase (MTHPTGHM), EC 2.1.1.14
   5 Methyltetrahydropteroyltri L glutamate + L-homocysteine -> L-methionine + Tetrahydropteroyltri L glutamate  (cytosol)
   Genes: I605_RS0112500 or WP_023623851.1

14. S-adenosylhomocysteine nucleosidase reversible (AHCYSNS_r), EC 3.2.2.9
   S-Adenosyl-L-homocysteine + H2O <-> Adenine + S-Ribosyl-L-homocysteine  (cytosol)
   Genes: (I605_RS0123955 or I605_RS0109315) and (I605_RS0109315 or I605_RS0123955)

15. S-ribosylhomocysteine cleavage enzyme (RHCCE), EC 4.4.1.21
   S-Ribosyl-L-homocysteine -> 4,5-dihydroxy-2,3-pentanedione + L-homocysteine  (cytosol)
   Genes: I605_RS0118115

16. O-acetylhomoserine (thiol)-lyase (AHSERL2), EC 2.5.1.49
   O-Acetyl-L-homoserine + Hydrogen sulfide -> Acetate + H+ + L-homocysteine  (cytosol)
   Genes: I605_RS0104280 or I605_RS0123065

17. cysteine synthase (CYSS), EC 2.5.1.47
   O-Acetyl-L-serine + Hydrogen sulfide -> Acetate + L-cysteine + H+  (cytosol)
   Genes: (I605_RS0116365 or WP_023624114.1) or I605_RS0115660

18. homoserine O-succinyltransferase (HSST), EC 2.3.1.46
   L-homoserine + Succinyl-CoA -> CoA + O-Succinyl-L-homoserine  (cytosol)
   Genes: WP_023623471.1 or I605_RS0107445

19. O-succinylhomoserine lyase (H2S), irreversible (SHSL2), EC 4.2.99.9
   Hydrogen sulfide + O-Succinyl-L-homoserine -> H+ + L-homocysteine + Succinate  (cytosol)
   Genes: I605_RS0104280

20. O-succinylhomoserine lyase (elimination) (SHSL4)
   H2O + O-Succinyl-L-homoserine -> 2-Oxobutanoate + H+ + Ammonium + Succinate  (cytosol)
   Genes: I605_RS0101840 or WP_005457737.1 or WP_023622916.1

21. 3-Mercaptopyruvate Sulfurtransferase (MCPST), EC 2.8.1.2
   hydrogen cyanide + 3-mercaptopyruvate -> H+ + Pyruvate + thiocyanate  (cytosol)
   Genes: WP_023624009.1 or I605_RS0114530

22. L-Serine Ammonia-Lyase Ec:4.3.1.17 (r0060)
   L-serine -> Ammonium + Pyruvate  (cytosol)
   Genes: (I605_RS0113000 or I605_RS0123025) and (I605_RS0113000 or I605_RS0123025)

Genes: I605_RS0112500, WP_023623851.1, WP_023623849.1, I605_RS0112485, I605_RS0123955, I605_RS0109315, I605_RS0104280, I605_RS0123065, I605_RS0116365, WP_023624114.1, I605_RS0115660, I605_RS0114530, WP_023624009.1, WP_023623471.1, I605_RS0107445, I605_RS0105430, WP_005457737.1, WP_023622916.1, I605_RS0101840, I605_RS0124690, I605_RS0123250, I605_RS0122775, I605_RS0118115, I605_RS0102860, WP_023624500.1, I605_RS0120410, WP_015312776.1, WP_023624755.1, WP_021449879.1, WP_023623457.1, I605_RS0104790, I605_RS0113000, I605_RS0123025